One subsystem of 688246.3 (emmamglass/ProbioticsAndWomensHealth), a genome-scale metabolic model of Hallella multisaccharivorax DSM 17128: 6 reactions and 12 genes.
The model file names no subsystems; reactions are grouped by the subsystem or pathway that their identifiers have in BiGG, VMH, KEGG or MetaCyc, so a group may be only a fragment of its pathway.
The model names genes by KEGG entries, such as cohn:KCTCHS21_57100. These are probably homologs, not this organism's own genes.

1. Phosphatidylglycerol:Membrane-Derived-Oligosaccharide-D-Glucose Glycerophosphotransferase, EC 2.7.8.20
   Phosphatidylglycerol + Diglucosyl-diacylglycerol <-> Glycerophosphoglycoglycerolipid + 1,2-Diacyl-sn-glycerol  (cytosol)
   Genes: cohn:KCTCHS21_57100 or carg:RSJ17_13145

2. ATP:1,2-diacylglycerol 3-phosphotransferase, EC 2.7.1.107
   ATP + 1,2-Diacyl-sn-glycerol <-> ADP + H+ + 1,2-diacyl-sn-glycerol 3-phosphate  (cytosol)
   Genes: poc:NCTC13071_01867

3. UDPglucose:1,2-diacylglycerol 3-D-glucosyltransferase, EC 2.4.1.157, 2.4.1.336
   UDP-glucose + 1,2-Diacyl-sn-glycerol <-> Glcbeta1->3acyl2Gro + UDP  (cytosol)
   Genes: mpz:Marpi_0366 or pmc:P9515_18491

4. Digalactosyl-diacylglycerol galactohydrolase, EC 3.2.1.22
   2,3-Di-O-acyl-1-O-(6-O-alpha-D-galactosyl-beta-D-galactosyl)-D- glycerol + H2O <-> MGDG + alpha-D-Galactose  (cytosol)
   Genes: dys:G7050_00410 or mro:MROS_2611 or orh:Ornrh_1411 or bvs:BARVI_10620 or poc:NCTC13071_01506

5. Monoacylglycerol Acylhydrolase, EC 3.1.1.23, 3.1.1.79
   Glyceride + H2O <-> Carboxylic acid + H+ + Glycerol  (cytosol)
   Genes: nax:HC341_16935

6. ATP:glycerol 3-phosphotransferase, EC 2.7.1.30
   ATP + Glycerol <-> ADP + H+ + Glycerol-3-phosphate  (cytosol)
   Genes: pdn:HMPREF9137_0393

Genes: cohn:KCTCHS21_57100, carg:RSJ17_13145, dys:G7050_00410, mro:MROS_2611, orh:Ornrh_1411, bvs:BARVI_10620, poc:NCTC13071_01506, poc:NCTC13071_01867, mpz:Marpi_0366, pmc:P9515_18491, pdn:HMPREF9137_0393, nax:HC341_16935

Subsystem: Glycerolipid metabolism